Pantothenate and CoA biosynthesis in Methylovorus sp. (strain SIP3-4)
Subsystem of Path2Models BMID000000141948, a genome-scale metabolic model of Methylovorus sp. (strain SIP3-4). It holds 20 reactions and 27 genes.
The model assigns no subsystems; reactions are grouped by the KEGG pathway of their KEGG reaction, so a group may be only a fragment of its pathway. Arrows are two-way because the pipeline did not curate directions.

1. pyruvate:pyruvate acetaldehydetransferase (decarboxylating), EC 2.2.1.6, 4.1.3.18
   H(+) + 2 pyruvate <=> CO(2) + 2-acetyllactate  (intracellular)
   Genes: Msip34_0608 or Msip34_0609 or MetaCyc_GHXQ_622_MONOMER or MetaCyc_GHXQ_623_MONOMER

2. 2,3-Dihydroxy-3-methylbutanoate:NADP+ oxidoreductase (isomerizing), EC 1.1.1.86
   H(+) + 2-acetyllactate + NADPH <=> NADP(+) + 2,3-dihydroxy-3-methylbutanoate  (intracellular)
   Genes: Msip34_0607 or MetaCyc_GHXQ_621_MONOMER

3. 2,3-Dihydroxy-3-methylbutanoate hydro-lyase, EC 4.2.1.9
   2,3-dihydroxy-3-methylbutanoate <=> H2O + 3-methyl-2-oxobutanoate  (intracellular)
   Genes: Msip34_0372 or MetaCyc_GHXQ_385_MONOMER

4. L-Valine:2-oxoglutarate aminotransferase, EC 2.6.1.42, 2.6.1.6
   3-methyl-2-oxobutanoate + L-glutamate <=> L-valine zwitterion + 2-oxoglutarate  (intracellular)
   Genes: Msip34_2144 or Msip34_0874 or MetaCyc_GHXQ_2190_MONOMER

5. 5,10-Methylenetetrahydrofolate:3-methyl-2-oxobutanoate hydroxymethyltransferase, EC 2.1.2.11
   (6R)-5,10-methylenetetrahydrofolate + H2O + 3-methyl-2-oxobutanoate <=> (6S)-5,6,7,8-tetrahydrofolate + 2-dehydropantoate  (intracellular)
   Genes: Msip34_2167 or MetaCyc_GHXQ_2213_MONOMER

6. (R)-Pantoate:NADP+ 2-oxidoreductase, EC 1.1.1.169
   H(+) + NADPH + 2-dehydropantoate <=> NADP(+) + (R)-pantoate  (intracellular)

7. (R)-Pantoate:beta-alanine ligase (AMP-forming), EC 6.3.2.1
   H(+) + diphosphate(3-) + AMP + (R)-pantothenate <=> beta-alanine zwitterion + ATP + (R)-pantoate  (intracellular)
   Genes: Msip34_2168 or MetaCyc_GHXQ_2214_MONOMER

8. L-aspartate 1-carboxy-lyase (beta-alanine-forming), EC 4.1.1.11, 4.1.1.15
   H(+) + L-aspartate(1-) <=> CO(2) + beta-alanine zwitterion  (intracellular)
   Genes: Msip34_2173 or MetaCyc_GHXQ_2219_MONOMER

9. Pantothenate amidohydrolase, EC 3.5.1.22
   H2O + (R)-pantothenate <=> beta-alanine zwitterion + (R)-pantoate  (intracellular)
   Genes: Msip34_2168

10. N-[(R)-4'-Phosphopantothenoyl]-L-cysteine carboxy-lyase, EC 4.1.1.36
   H(+) + N-[(R)-4-phosphonatopantothenoyl]-L-cysteinate <=> CO(2) + D-pantetheine 4'-phosphate  (intracellular)
   Genes: Msip34_0337 or MetaCyc_GHXQ_351_MONOMER

11. ATP:pantothenate 4'-phosphotransferase, EC 2.7.1.33, 2.7.1.34
   H(+) + D-pantetheine 4'-phosphate + ADP <=> pantetheine + ATP  (intracellular)
   Genes: Msip34_0653

12. ATP:pantetheine-4'-phosphate adenylyltransferase, EC 2.7.7.3
   H(+) + ATP + D-pantetheine 4'-phosphate <=> diphosphate(3-) + 3'-dephospho-CoA(2-)  (intracellular)
   Genes: Msip34_1919 or MetaCyc_GHXQ_1962_MONOMER

13. ATP:dephospho-CoA 3'-phosphotransferase, EC 2.7.1.24
   H(+) + CoA + ADP <=> ATP + 3'-dephospho-CoA(2-)  (intracellular)
   Genes: Msip34_0508 or MetaCyc_GHXQ_522_MONOMER

14. Dephospho-CoA nucleotidohydrolase, EC 3.6.1.9
   H2O + 3'-dephospho-CoA(2-) <=> 2 H(+) + AMP + D-pantetheine 4'-phosphate  (intracellular)
   Genes: Msip34_1919

15. [Acyl-carrier-protein] 4'-pantetheine-phosphohydrolase, EC 3.1.4.14
   H2O + holo-[acyl-carrier protein] <=> apo-[acyl-carrier protein] + D-pantetheine 4'-phosphate  (intracellular)

16. CoA:apo-[acyl-carrier-protein] pantetheinephosphotransferase, EC 2.7.8.-, 2.7.8.7
   CoA + apo-[acyl-carrier protein] <=> adenosine 3',5'-bisphosphate + holo-[acyl-carrier protein]  (intracellular)
   Genes: Msip34_1776 or MetaCyc_GHXQ_1819_MONOMER

17. (R)-4'-Phosphopantothenate:L-cysteine ligase, EC 6.3.2.5
   H(+) + diphosphate(3-) + AMP + N-[(R)-4-phosphonatopantothenoyl]-L-cysteinate <=> ATP + (R)-4'-phosphopantothenate + L-cysteine zwitterion  (intracellular)
   Genes: Msip34_0337

18. (R)-4'-Phosphopantothenate:L-cysteine ligase, EC 6.3.2.5
   (R)-4'-phosphopantothenate + L-cysteine zwitterion + CTP(3-) <=> H(+) + diphosphate(3-) + CMP + N-[(R)-4-phosphonatopantothenoyl]-L-cysteinate  (intracellular)
   Genes: Msip34_0337 or MetaCyc_GHXQ_351_MONOMER

19. ATP:pantothenate 4'-phosphotransferase, EC 2.7.1.33
   H(+) + N-[(R)-4-phosphonatopantothenoyl]-L-cysteinate + ADP <=> ATP + N-[(R)-pantothenoyl]-L-cysteinate  (intracellular)
   Genes: Msip34_0653

20. ATP:pantothenate 4'-phosphotransferase, EC 2.7.1.33
   H(+) + (R)-4'-phosphopantothenate + ADP <=> ATP + (R)-pantothenate  (intracellular)
   Genes: Msip34_0653 or MetaCyc_GHXQ_673_MONOMER

Genes: Msip34_2144, Msip34_0874, MetaCyc_GHXQ_2190_MONOMER, Msip34_0372, MetaCyc_GHXQ_385_MONOMER, Msip34_0608, Msip34_0609, MetaCyc_GHXQ_622_MONOMER, MetaCyc_GHXQ_623_MONOMER, Msip34_2168, MetaCyc_GHXQ_2214_MONOMER, Msip34_2173, MetaCyc_GHXQ_2219_MONOMER, Msip34_0508, MetaCyc_GHXQ_522_MONOMER, Msip34_1776, MetaCyc_GHXQ_1819_MONOMER, Msip34_0653, Msip34_0337, MetaCyc_GHXQ_351_MONOMER, MetaCyc_GHXQ_673_MONOMER, Msip34_2167, MetaCyc_GHXQ_2213_MONOMER, Msip34_0607, MetaCyc_GHXQ_621_MONOMER, Msip34_1919, MetaCyc_GHXQ_1962_MONOMER